One subsystem of KBase model GCF_000007765.2, a genome-scale metabolic model of Coxiella burnetii RSA 493: 9 reactions and 7 genes.
The model file names no subsystems; reactions are grouped by the subsystem or pathway that their identifiers have in BiGG, VMH, KEGG or MetaCyc, so a group may be only a fragment of its pathway.

1. 2-Methyl-3-oxopropanoate:NAD+ oxidoreductase (CoA-propanoylating), EC 1.2.1.27
   NAD + CoA + 3-Oxo-2-methylpropanoate ⇌ NADH + CO2 + Propionyl-CoA  (cytosol)
   Genes: mmsA

2. propanoyl-CoA:oxaloacetate C-propanoyltransferase (thioester-hydrolysing, 1-carboxyethyl-forming), EC 2.3.3.5, 4.1.3.31
   CoA + H+ + 2-Methylcitrate ⇌ H2O + Oxaloacetate + Propionyl-CoA  (cytosol)
   Genes: prpC

3. Propanoate:CoA ligase (ADP-forming), EC 6.2.1.13
   ATP + CoA + Propionate ⇌ ADP + Phosphate + Propionyl-CoA  (cytosol)
   Genes: CBU_0766

4. propanoyl-CoA:formate C-propanoyltransferase, EC 2.3.1.-, 2.3.1.54
   Formate + Propionyl-CoA → CoA + 2-Oxobutyrate  (cytosol)

5. (2S,3R)-3-hydroxybutane-1,2,3-tricarboxylate pyruvate-lyase (succinate-forming), EC 4.1.3.30
   Methylisocitrate ⇌ Pyruvate + Succinate  (cytosol)
   Genes: prpB

6. glycerone-phosphate phosphate-lyase (methylglyoxal-forming), EC 4.2.3.3
   Glycerone-phosphate → Phosphate + 2-Oxopropanal  (cytosol)
   Genes: mgsA

7. 2-Hydroxybutane-1,2,3-tricarboxylate hydro-lyase, EC 4.2.1.79
   2-Methylcitrate ⇌ H2O + cis-2-Methylaconitate  (cytosol)
   Genes: prpD

8. (2S,3R)-3-Hydroxybutane-1,2,3-tricarboxylate hydro-lyase, EC 4.2.1.99
   Methylisocitrate ⇌ H2O + cis-2-Methylaconitate  (cytosol)
   Genes: acnA

9. Acetoacetyl-CoA:acetate CoA-transferase, EC 2.8.3.-, 2.8.3.8
   Acetate + Acetoacetyl-CoA → Acetyl-CoA + Acetoacetate  (cytosol)

Subsystem: Propanoate metabolism